Results_151012_glucose_0.25_iMM904_NADcorrected_1127_FTHFLm_YPD (tlawrence3/Tasmanian-Devil): Glutamate metabolism
Organism: Saccharomyces cerevisiae S288C
5 reactions and 6 genes.
The model file names no subsystems; reactions are grouped by the subsystem or pathway that their identifiers have in BiGG, VMH, KEGG or MetaCyc, so a group may be only a fragment of its pathway.

- N Acetyl D glucosamine 1 phosphate + H + UTP <=> Diphosphate + UDP N acetyl D galactosamine in the cytosol. UDP N acetylglucosamine diphosphorylase (EC 2.7.7.23), encoded by QRI1.
- UDP N acetyl D galactosamine => Chitin monomer + H + UDP in the cytosol. Chitin synthase, encoded by CHS1 or CHS2 or CHS3.
- ATP + L_Glutamate + Ammonium => ADP + L_Glutamine + H + Phosphate in the cytosol. Glutamine synthetase (EC 6.3.1.2), encoded by GLN1.
- L_Glutamine + H2O => L_Glutamate + Ammonium in the cytosol. Glutaminase (EC 1.4.1.13, 1.4.7.1, 3.5.1.2), no gene assigned.
- 2_Oxoglutarate + L_Glutamine + H + Nicotinamide adenine dinucleotide reduced => 2 L_Glutamate + NAD+ in the cytosol. Glutamate synthase  NADH2 (EC 1.4.1.14), encoded by GLT1.

Genes: CHS1, CHS2, CHS3, GLN1, GLT1, QRI1